# De Novo Triacylglycerol Biosynthesis TG(20:2(11Z,14Z)/14:0/22:4(7Z,10Z,13Z,16Z)) (SMP0034516, PW035418)

Organism: Homo sapiens
Category: Metabolite Pathway / Metabolic

## Summary
A triglyceride (TG, triacylglycerol, TAG, or triacylglyceride) is an ester derived from glycerol and three fatty acids. Triglycerides are the main constituents of body fat in humans and other animals, as well as vegetable fat. They are also present in the blood to enable the bidirectional transference of adipose fat and blood glucose from the liver, and are a major component of human skin oils. (Wikipedia) De novo biosynthesis of triglycerides is also known as the phosphatidic acid pathway, and it is mainly associated with the liver and adipose tissue. All membrane-localized enzymes are coloured dark green in the image. First, dihydroxyacetone phosphate (or glycerone phosphate) from glycolysis is used by the cytosolic enzyme glycerol-3-phosphate dehydrogenase [NAD(+)] to synthesize sn-glycerol 3-phosphate. Second, the mitochondrial outer membrane enzyme glycerol-3-phosphate acyltransferase esterifies an acyl-group to the sn-1 position of sn-glycerol 3-phosphate to form 1-acyl-sn-glycerol 3-phosphate (lysophosphatidic acid or LPA). The next three steps are localized to the endoplasmic reticulum membrane. The enzyme 1-acyl-sn-glycerol-3-phosphate acyltransferase converts LPA into phosphatidic acid (1,2-diacyl-sn-glycerol 3-phosphate) by esterifying an acyl-group to the sn-2 position of the glycerol backbone. Next, magnesium-dependent phosphatidate phosphatase catalyzes the conversion of phosphatidic acid into diacylglycerol. Last, the enzyme diacylglycerol O-acyltransferase synthesizes triacylglycerol from diacylglycerol and a fatty acyl-CoA.

## Reactions and transport
1. NADH + Dihydroxyacetone phosphate + Hydrogen Ion => NAD + Glycerol 3-phosphate; catalyst: Glycerol-3-phosphate dehydrogenase [NAD(+)], cytoplasmic (GPD1)
2. Eicosadienoyl-CoA + Glycerol 3-phosphate => Coenzyme A + LPA(20:2(11Z,14Z)/0:0); catalyst: Glycerol-3-phosphate acyltransferase 1, mitochondrial (GPAM)
3. Tetradecanoyl-CoA + LPA(20:2(11Z,14Z)/0:0) => Coenzyme A + PA(20:2(11Z,14Z)/14:0); catalyst: 1-acyl-sn-glycerol-3-phosphate acyltransferase alpha (AGPAT1)
4. Water + PA(20:2(11Z,14Z)/14:0) => DG(20:2(11Z,14Z)/14:0/0:0) + Phosphate; catalyst: Phosphatidate phosphatase LPIN1 (LPIN1)
5. DG(20:2(11Z,14Z)/14:0/0:0) + Adrenoyl-CoA => Coenzyme A + TG(20:2(11Z,14Z)/14:0/22:4(7Z,10Z,13Z,16Z)); catalyst: Diacylglycerol O-acyltransferase 1 (DGAT1)

## Linked pathways
Glycolysis via Dihydroxyacetone phosphate

## Proteins
Glycerol-3-phosphate acyltransferase 1, mitochondrial (GPAM, Q9HCL2); Glycerol-3-phosphate dehydrogenase [NAD(+)], cytoplasmic (GPD1, P21695); 1-acyl-sn-glycerol-3-phosphate acyltransferase alpha (AGPAT1, Q99943); Diacylglycerol O-acyltransferase 1 (DGAT1, O75907); Phosphatidate phosphatase LPIN1 (LPIN1, Q14693)

## Metabolites
Adrenoyl-CoA; Coenzyme A; DG(20:2(11Z,14Z)/14:0/0:0); Dihydroxyacetone phosphate; Eicosadienoyl-CoA; Glycerol 3-phosphate; Hydrogen Ion; LPA(20:2(11Z,14Z)/0:0); NAD; NADH; PA(20:2(11Z,14Z)/14:0); Phosphate; TG(20:2(11Z,14Z)/14:0/22:4(7Z,10Z,13Z,16Z)); Tetradecanoyl-CoA; Water

## References
PMID 18238778, PMID 21873652, PMID 16214399, PMID 8944226, PMID 24549054, PMID 7772607, PMID 14702039, PMID 17974005